Pathway: alpha-Linolenic acid metabolism - Rhodococcus sp. NyZ502
KEGG pathway rhny00592
Organism: Rhodococcus sp. NyZ502 (Prokaryotes > Bacteria > Actinomycetota > Rhodococcus)
Projected from a reference pathway through KEGG orthologs, so not all of it need apply to this organism.
Only part of this genome's gene assignments is listed here.
Class: Metabolism > Lipid metabolism

Reactions:
- 3-Oxo-OPC8-CoA => OPC6-CoA. OPC6-CoA + Acetyl-CoA <=> CoA + 3-Oxo-OPC8-CoA (R07891, EC 2.3.1.16). Catalysed by acetyl-CoA acyltransferase: ACBG85_02215, ACBG85_07085, ACBG85_24215, ACBG85_26910, ACBG85_29355.
- 3-Oxo-OPC6-CoA => OPC4-CoA. OPC4-CoA + Acetyl-CoA <=> CoA + 3-Oxo-OPC6-CoA (R07895, EC 2.3.1.16). Catalysed by acetyl-CoA acyltransferase: ACBG85_02215, ACBG85_07085, ACBG85_24215, ACBG85_26910, ACBG85_29355.
- 3-Oxo-OPC4-CoA => (+)-7-Isojasmonic acid CoA. (+)-7-Isojasmonic acid CoA + Acetyl-CoA <=> CoA + 3-Oxo-OPC4-CoA (R07899, EC 2.3.1.16). Catalysed by acetyl-CoA acyltransferase: ACBG85_02215, ACBG85_07085, ACBG85_24215, ACBG85_26910, ACBG85_29355.
